Histidine metabolism in Escherichia coli (genome 562.60468)
Subsystem of BiGGr 562_60468, a genome-scale metabolic model of Escherichia coli (genome 562.60468). It holds 8 reactions and 9 genes.
The model file names no subsystems; reactions are grouped by the subsystem or pathway that their identifiers have in BiGG, VMH, KEGG or MetaCyc, so a group may be only a fragment of its pathway.

1. histidinol dehydrogenase, EC 1.1.1.23
   H2O + L-histidinol(1+) + 2 NAD(1-) -> 3 hydron + L-histidine zwitterion + 2 NADH(2-)  (cytosol)
   Genes: EJMNANGC_01989
   Rhea 20641

2. phosphoribosylpyrophosphate synthetase, EC 2.7.6.1
   ATP(4-) + D-ribofuranose 5-phosphate(2-) <-> adenosine 5'-monophosphate(2-) + hydron + 5-O-phosphonato-alpha-D-ribofuranosyl diphosphate(5-)  (cytosol)
   Genes: EJMNANGC_01109
   Rhea 15609

3. ATP phosphoribosyltransferase, EC 2.4.2.17
   ATP(4-) + 5-O-phosphonato-alpha-D-ribofuranosyl diphosphate(5-) -> diphosphate(3-) + 1-(5-phospho-beta-D-ribosyl)-ATP(6-)  (cytosol)
   Genes: EJMNANGC_01988
   Rhea 18473

4. phosphoribosyl-ATP pyrophosphatase, EC 3.6.1.31
   H2O + 1-(5-phospho-beta-D-ribosyl)-ATP(6-) -> hydron + diphosphate(3-) + 1-(5-phosphonato-beta-D-ribosyl)-5'-AMP(4-)  (cytosol)
   Genes: EJMNANGC_01995
   Rhea 22828

5. 1-(5-phosphoribosyl)-5-[(5-phosphoribosylamino)methylideneamino)imidazole-4-carboxamide isomerase, EC 5.3.1.16
   1-(5-phospho-beta-D-ribosyl)-5-[(5-phospho-beta-D-ribosylamino)methylideneamino]imidazole-4-carboxamide(4-) <-> 5-[(5-phospho-1-deoxy-D-ribulos-1-ylimino)methylamino]-1-(5-phospho-beta-D-ribosyl)imidazole-4-carboxamide(4-)  (cytosol)
   Genes: EJMNANGC_01993
   Rhea 15469

6. Imidazole-glycerol-3-phosphate synthase, EC 2.4.2.-, 4.1.3.-, 4.3.2.
   L-glutamine + 5-[(5-phospho-1-deoxy-D-ribulos-1-ylimino)methylamino]-1-(5-phospho-beta-D-ribosyl)imidazole-4-carboxamide(4-) -> 5-amino-1-(5-phospho-D-ribosyl)imidazole-4-carboxamide(2-) + D-erythro-1-(imidazol-4-yl)glycerol 3-phosphate(2-) + L-glutamate(1-) + hydron  (cytosol)
   Genes: EJMNANGC_01992 and EJMNANGC_01994
   Rhea 24793

7. imidazoleglycerol-phosphate dehydratase, EC 4.2.1.19
   D-erythro-1-(imidazol-4-yl)glycerol 3-phosphate(2-) -> H2O + 3-(imidazol-4-yl)-2-oxopropyl phosphate(2-)  (cytosol)
   Genes: EJMNANGC_01991
   Rhea 11040

8. histidinol-phosphate transaminase, EC 2.6.1.9
   L-glutamate(1-) + 3-(imidazol-4-yl)-2-oxopropyl phosphate(2-) -> 2-oxoglutarate(2-) + L-histidinol phosphate(1-)  (cytosol)
   Genes: EJMNANGC_01990
   Rhea 23744

Genes: EJMNANGC_01988, EJMNANGC_01989, EJMNANGC_01991, EJMNANGC_01109, EJMNANGC_01995, EJMNANGC_01993, EJMNANGC_01990, EJMNANGC_01992, EJMNANGC_01994